lipid remodeling, cold stress in an organism or community that the file does not name (part 2 of 3)
Subsystem of Model Exported from COBRA Toolbox (emilpaulitz/PCM), a genome-scale metabolic model of an organism or community that the file does not name. It holds 306 reactions and 2 genes.

reaction | equation | compartment | EC | gene rule | PMID
PES_pg15_EXP_2: phytyl ester synthase | [FA0706] 16:0-acp [Hexadecanoyl-[acyl-carrier-protein]] [chloroplast] + [GL0201] DG(18:3(9Z,12Z,15Z)/16:3(7Z,10Z,13Z)), prokaryotic [chloroplastMembrane] + 0.462563 prot_G00907 [chloroplast] → holo-[acyl-carrier-protein] [chloroplast] + [GL0301] TG(16:0_16:3(7Z,10Z,13Z)_18:3(9Z,12Z,15Z)) [plastoglobuli] | several | 2.3.1.- | ATSah_0_3G35730 | -
PES_pg16_EXP_1: phytyl ester synthase | [FA0706] 16:0-acp [Hexadecanoyl-[acyl-carrier-protein]] [chloroplast] + [GL0201] DG(18:1(9Z)_18:2(9Z,12Z)) [chloroplastMembrane] + 0.459743 prot_G00239 [chloroplast] → holo-[acyl-carrier-protein] [chloroplast] + [GL0301] TG(16:0_18:1(9Z)_18:2(9Z,12Z)) [plastoglobuli] | several | 2.3.1.- | ATSah_0_1G50900 | -
PES_pg16_EXP_2: phytyl ester synthase | [FA0706] 16:0-acp [Hexadecanoyl-[acyl-carrier-protein]] [chloroplast] + [GL0201] DG(18:1(9Z)_18:2(9Z,12Z)) [chloroplastMembrane] + 0.462563 prot_G00907 [chloroplast] → holo-[acyl-carrier-protein] [chloroplast] + [GL0301] TG(16:0_18:1(9Z)_18:2(9Z,12Z)) [plastoglobuli] | several | 2.3.1.- | ATSah_0_3G35730 | -
PES_pg17_EXP_1: phytyl ester synthase | [FA0706] 16:0-acp [Hexadecanoyl-[acyl-carrier-protein]] [chloroplast] + [GL0201] DG(18:2(9Z,12Z)/18:2(9Z,12Z)) [chloroplastMembrane] + 0.459743 prot_G00239 [chloroplast] → holo-[acyl-carrier-protein] [chloroplast] + [GL0301] TG(18:2(9Z,12Z)/18:2(9Z,12Z)/16:0) [plastoglobuli] | several | 2.3.1.- | ATSah_0_1G50900 | -
PES_pg17_EXP_2: phytyl ester synthase | [FA0706] 16:0-acp [Hexadecanoyl-[acyl-carrier-protein]] [chloroplast] + [GL0201] DG(18:2(9Z,12Z)/18:2(9Z,12Z)) [chloroplastMembrane] + 0.462563 prot_G00907 [chloroplast] → holo-[acyl-carrier-protein] [chloroplast] + [GL0301] TG(18:2(9Z,12Z)/18:2(9Z,12Z)/16:0) [plastoglobuli] | several | 2.3.1.- | ATSah_0_3G35730 | -
PES_pg18_EXP_1: phytyl ester synthase | [FA0706] 16:0-acp [Hexadecanoyl-[acyl-carrier-protein]] [chloroplast] + [GL0201] DG(18:2(9Z,12Z)_18:3(9Z,12Z,15Z)) [chloroplastMembrane] + 0.459743 prot_G00239 [chloroplast] → holo-[acyl-carrier-protein] [chloroplast] + [GL0301] TG(16:0_18:2(9Z,12Z)_18:3(9Z,12Z,15Z)) [plastoglobuli] | several | 2.3.1.- | ATSah_0_1G50900 | -
PES_pg18_EXP_2: phytyl ester synthase | [FA0706] 16:0-acp [Hexadecanoyl-[acyl-carrier-protein]] [chloroplast] + [GL0201] DG(18:2(9Z,12Z)_18:3(9Z,12Z,15Z)) [chloroplastMembrane] + 0.462563 prot_G00907 [chloroplast] → holo-[acyl-carrier-protein] [chloroplast] + [GL0301] TG(16:0_18:2(9Z,12Z)_18:3(9Z,12Z,15Z)) [plastoglobuli] | several | 2.3.1.- | ATSah_0_3G35730 | -
PES_pg1_EXP_1: phytyl ester synthase | [FA0706] 16:0-acp [Hexadecanoyl-[acyl-carrier-protein]] [chloroplast] + [GL0201] DG(16:0/16:0) [chloroplastMembrane] + 0.459743 prot_G00239 [chloroplast] → holo-[acyl-carrier-protein] [chloroplast] + [GL0301] TG(16:0/16:0/16:0) [plastoglobuli] | several | 2.3.1.- | ATSah_0_1G50900 | -
PES_pg1_EXP_2: phytyl ester synthase | [FA0706] 16:0-acp [Hexadecanoyl-[acyl-carrier-protein]] [chloroplast] + [GL0201] DG(16:0/16:0) [chloroplastMembrane] + 0.462563 prot_G00907 [chloroplast] → holo-[acyl-carrier-protein] [chloroplast] + [GL0301] TG(16:0/16:0/16:0) [plastoglobuli] | several | 2.3.1.- | ATSah_0_3G35730 | -
PES_pg20_EXP_1: phytyl ester synthase | [FA0705] CoA 16:1(7Z) [cis-hexadec-7-enoyl-CoA] [chloroplastMembrane] + [GL0201] DG(16:0/16:0) [chloroplastMembrane] + 0.459743 prot_G00239 [chloroplast] → CoA [chloroplast] + [GL0301] TG(16:0_16:0_16:1(7Z)) [plastoglobuli] | several | 2.3.1.- | ATSah_0_1G50900 | -
PES_pg20_EXP_2: phytyl ester synthase | [FA0705] CoA 16:1(7Z) [cis-hexadec-7-enoyl-CoA] [chloroplastMembrane] + [GL0201] DG(16:0/16:0) [chloroplastMembrane] + 0.462563 prot_G00907 [chloroplast] → CoA [chloroplast] + [GL0301] TG(16:0_16:0_16:1(7Z)) [plastoglobuli] | several | 2.3.1.- | ATSah_0_3G35730 | -
PES_pg21_EXP_1: phytyl ester synthase | [FA0705] CoA 16:1(7Z) [cis-hexadec-7-enoyl-CoA] [chloroplastMembrane] + [GL0201] DG(16:1(7Z)_16:0) [chloroplastMembrane] + 0.459743 prot_G00239 [chloroplast] → CoA [chloroplast] + [GL0301] TG(16:0_16:1(7Z)_16:1(7Z)) [plastoglobuli] | several | 2.3.1.- | ATSah_0_1G50900 | -
PES_pg21_EXP_2: phytyl ester synthase | [FA0705] CoA 16:1(7Z) [cis-hexadec-7-enoyl-CoA] [chloroplastMembrane] + [GL0201] DG(16:1(7Z)_16:0) [chloroplastMembrane] + 0.462563 prot_G00907 [chloroplast] → CoA [chloroplast] + [GL0301] TG(16:0_16:1(7Z)_16:1(7Z)) [plastoglobuli] | several | 2.3.1.- | ATSah_0_3G35730 | -
PES_pg22_EXP_1: phytyl ester synthase | [FA0705] CoA 16:1(7Z) [cis-hexadec-7-enoyl-CoA] [chloroplastMembrane] + [GL0201] DG(16:1(7Z)/16:1(7Z)) [chloroplastMembrane] + 0.459743 prot_G00239 [chloroplast] → CoA [chloroplast] + [GL0301] TG(16:1(7Z)/16:1(7Z)/16:1(7Z)) [plastoglobuli] | several | 2.3.1.- | ATSah_0_1G50900 | -
PES_pg22_EXP_2: phytyl ester synthase | [FA0705] CoA 16:1(7Z) [cis-hexadec-7-enoyl-CoA] [chloroplastMembrane] + [GL0201] DG(16:1(7Z)/16:1(7Z)) [chloroplastMembrane] + 0.462563 prot_G00907 [chloroplast] → CoA [chloroplast] + [GL0301] TG(16:1(7Z)/16:1(7Z)/16:1(7Z)) [plastoglobuli] | several | 2.3.1.- | ATSah_0_3G35730 | -
PES_pg23_EXP_1: phytyl ester synthase | [FA0705] CoA 16:1(7Z) [cis-hexadec-7-enoyl-CoA] [chloroplastMembrane] + [GL0201] DG(16:1(7Z)_16:2(7Z,10Z)) [chloroplastMembrane] + 0.459743 prot_G00239 [chloroplast] → CoA [chloroplast] + [GL0301] TG(16:1(7Z)_16:1(7Z)_16:2(7Z,10Z)) [plastoglobuli] | several | 2.3.1.- | ATSah_0_1G50900 | -
PES_pg23_EXP_2: phytyl ester synthase | [FA0705] CoA 16:1(7Z) [cis-hexadec-7-enoyl-CoA] [chloroplastMembrane] + [GL0201] DG(16:1(7Z)_16:2(7Z,10Z)) [chloroplastMembrane] + 0.462563 prot_G00907 [chloroplast] → CoA [chloroplast] + [GL0301] TG(16:1(7Z)_16:1(7Z)_16:2(7Z,10Z)) [plastoglobuli] | several | 2.3.1.- | ATSah_0_3G35730 | -
PES_pg24_EXP_1: phytyl ester synthase | [FA0705] CoA 16:1(7Z) [cis-hexadec-7-enoyl-CoA] [chloroplastMembrane] + [GL0201] DG(16:2(7Z,10Z)/16:2(7Z,10Z)) [chloroplastMembrane] + 0.459743 prot_G00239 [chloroplast] → CoA [chloroplast] + [GL0301] TG(16:1(7Z)_16:2(7Z,10Z)_16:2(7Z,10Z)) [plastoglobuli] | several | 2.3.1.- | ATSah_0_1G50900 | -
PES_pg24_EXP_2: phytyl ester synthase | [FA0705] CoA 16:1(7Z) [cis-hexadec-7-enoyl-CoA] [chloroplastMembrane] + [GL0201] DG(16:2(7Z,10Z)/16:2(7Z,10Z)) [chloroplastMembrane] + 0.462563 prot_G00907 [chloroplast] → CoA [chloroplast] + [GL0301] TG(16:1(7Z)_16:2(7Z,10Z)_16:2(7Z,10Z)) [plastoglobuli] | several | 2.3.1.- | ATSah_0_3G35730 | -
PES_pg25_EXP_1: phytyl ester synthase | [FA0705] CoA 16:1(7Z) [cis-hexadec-7-enoyl-CoA] [chloroplastMembrane] + [GL0201] DG(16:2(7Z,10Z)/16:3(7Z,10Z,13Z)) [chloroplastMembrane] + 0.459743 prot_G00239 [chloroplast] → CoA [chloroplast] + [GL0301] TG(16:1(7Z)_16:2(7Z,10Z)_16:3(7Z,10Z,13Z)) [plastoglobuli] | several | 2.3.1.- | ATSah_0_1G50900 | -
PES_pg25_EXP_2: phytyl ester synthase | [FA0705] CoA 16:1(7Z) [cis-hexadec-7-enoyl-CoA] [chloroplastMembrane] + [GL0201] DG(16:2(7Z,10Z)/16:3(7Z,10Z,13Z)) [chloroplastMembrane] + 0.462563 prot_G00907 [chloroplast] → CoA [chloroplast] + [GL0301] TG(16:1(7Z)_16:2(7Z,10Z)_16:3(7Z,10Z,13Z)) [plastoglobuli] | several | 2.3.1.- | ATSah_0_3G35730 | -
PES_pg26_EXP_1: phytyl ester synthase | [FA0705] CoA 16:1(7Z) [cis-hexadec-7-enoyl-CoA] [chloroplastMembrane] + [GL0201] DG(18:1(9Z)/16:0), prokaryotic [chloroplastMembrane] + 0.459743 prot_G00239 [chloroplast] → CoA [chloroplast] + [GL0301] TG(16:0_16:1(7Z)_18:1(9Z)) [plastoglobuli] | several | 2.3.1.- | ATSah_0_1G50900 | -
PES_pg26_EXP_2: phytyl ester synthase | [FA0705] CoA 16:1(7Z) [cis-hexadec-7-enoyl-CoA] [chloroplastMembrane] + [GL0201] DG(18:1(9Z)/16:0), prokaryotic [chloroplastMembrane] + 0.462563 prot_G00907 [chloroplast] → CoA [chloroplast] + [GL0301] TG(16:0_16:1(7Z)_18:1(9Z)) [plastoglobuli] | several | 2.3.1.- | ATSah_0_3G35730 | -
PES_pg27_EXP_1: phytyl ester synthase | [FA0705] CoA 16:1(7Z) [cis-hexadec-7-enoyl-CoA] [chloroplastMembrane] + [GL0201] DG(18:1(9Z)/16:1(7Z)), prokaryotic [chloroplastMembrane] + 0.459743 prot_G00239 [chloroplast] → CoA [chloroplast] + [GL0301] TG(16:1(7Z)_16:1(7Z)_18:1(9Z)) [plastoglobuli] | several | 2.3.1.- | ATSah_0_1G50900 | -
PES_pg27_EXP_2: phytyl ester synthase | [FA0705] CoA 16:1(7Z) [cis-hexadec-7-enoyl-CoA] [chloroplastMembrane] + [GL0201] DG(18:1(9Z)/16:1(7Z)), prokaryotic [chloroplastMembrane] + 0.462563 prot_G00907 [chloroplast] → CoA [chloroplast] + [GL0301] TG(16:1(7Z)_16:1(7Z)_18:1(9Z)) [plastoglobuli] | several | 2.3.1.- | ATSah_0_3G35730 | -
PES_pg28_EXP_1: phytyl ester synthase | [FA0705] CoA 16:1(7Z) [cis-hexadec-7-enoyl-CoA] [chloroplastMembrane] + [GL0201] DG(16:0/18:3(9Z,12Z,15Z)), eukaryotic [chloroplastMembrane] + 0.459743 prot_G00239 [chloroplast] → CoA [chloroplast] + [GL0301] TG(16:0_16:1(7Z)_18:3(9Z,12Z,15Z)) [plastoglobuli] | several | 2.3.1.- | ATSah_0_1G50900 | -
PES_pg28_EXP_2: phytyl ester synthase | [FA0705] CoA 16:1(7Z) [cis-hexadec-7-enoyl-CoA] [chloroplastMembrane] + [GL0201] DG(16:0/18:3(9Z,12Z,15Z)), eukaryotic [chloroplastMembrane] + 0.462563 prot_G00907 [chloroplast] → CoA [chloroplast] + [GL0301] TG(16:0_16:1(7Z)_18:3(9Z,12Z,15Z)) [plastoglobuli] | several | 2.3.1.- | ATSah_0_3G35730 | -
PES_pg29_EXP_1: phytyl ester synthase | [FA0705] CoA 16:1(7Z) [cis-hexadec-7-enoyl-CoA] [chloroplastMembrane] + [GL0201] DG(18:1(9Z)/16:2(7Z,10Z)), prokaryotic [chloroplastMembrane] + 0.459743 prot_G00239 [chloroplast] → CoA [chloroplast] + [GL0301] TG(16:1(7Z)_16:2(7Z,10Z)_18:1(9Z)) [plastoglobuli] | several | 2.3.1.- | ATSah_0_1G50900 | -
PES_pg29_EXP_2: phytyl ester synthase | [FA0705] CoA 16:1(7Z) [cis-hexadec-7-enoyl-CoA] [chloroplastMembrane] + [GL0201] DG(18:1(9Z)/16:2(7Z,10Z)), prokaryotic [chloroplastMembrane] + 0.462563 prot_G00907 [chloroplast] → CoA [chloroplast] + [GL0301] TG(16:1(7Z)_16:2(7Z,10Z)_18:1(9Z)) [plastoglobuli] | several | 2.3.1.- | ATSah_0_3G35730 | -
PES_pg2_EXP_1: phytyl ester synthase | [FA0706] 16:0-acp [Hexadecanoyl-[acyl-carrier-protein]] [chloroplast] + [GL0201] DG(16:1(7Z)_16:0) [chloroplastMembrane] + 0.459743 prot_G00239 [chloroplast] → holo-[acyl-carrier-protein] [chloroplast] + [GL0301] TG(16:0_16:0_16:1(7Z)) [plastoglobuli] | several | 2.3.1.- | ATSah_0_1G50900 | -
PES_pg2_EXP_2: phytyl ester synthase | [FA0706] 16:0-acp [Hexadecanoyl-[acyl-carrier-protein]] [chloroplast] + [GL0201] DG(16:1(7Z)_16:0) [chloroplastMembrane] + 0.462563 prot_G00907 [chloroplast] → holo-[acyl-carrier-protein] [chloroplast] + [GL0301] TG(16:0_16:0_16:1(7Z)) [plastoglobuli] | several | 2.3.1.- | ATSah_0_3G35730 | -
PES_pg30_EXP_1: phytyl ester synthase | [FA0705] CoA 16:1(7Z) [cis-hexadec-7-enoyl-CoA] [chloroplastMembrane] + [GL0201] DG(18:2(9Z,12Z)/16:1(7Z)), prokaryotic [chloroplastMembrane] + 0.459743 prot_G00239 [chloroplast] → CoA [chloroplast] + [GL0301] TG(16:1(7Z)_16:1(7Z)_18:2(9Z,12Z)) [plastoglobuli] | several | 2.3.1.- | ATSah_0_1G50900 | -
PES_pg30_EXP_2: phytyl ester synthase | [FA0705] CoA 16:1(7Z) [cis-hexadec-7-enoyl-CoA] [chloroplastMembrane] + [GL0201] DG(18:2(9Z,12Z)/16:1(7Z)), prokaryotic [chloroplastMembrane] + 0.462563 prot_G00907 [chloroplast] → CoA [chloroplast] + [GL0301] TG(16:1(7Z)_16:1(7Z)_18:2(9Z,12Z)) [plastoglobuli] | several | 2.3.1.- | ATSah_0_3G35730 | -
PES_pg32_EXP_1: phytyl ester synthase | [FA0705] CoA 16:1(7Z) [cis-hexadec-7-enoyl-CoA] [chloroplastMembrane] + [GL0201] DG(18:2(9Z,12Z)/16:3(7Z,10Z,13Z)), prokaryotic [chloroplastMembrane] + 0.459743 prot_G00239 [chloroplast] → CoA [chloroplast] + [GL0301] TG(16:1(7Z)_16:3(7Z,10Z,13Z)_18:2(9Z,12Z)) [plastoglobuli] | several | 2.3.1.- | ATSah_0_1G50900 | -
PES_pg32_EXP_2: phytyl ester synthase | [FA0705] CoA 16:1(7Z) [cis-hexadec-7-enoyl-CoA] [chloroplastMembrane] + [GL0201] DG(18:2(9Z,12Z)/16:3(7Z,10Z,13Z)), prokaryotic [chloroplastMembrane] + 0.462563 prot_G00907 [chloroplast] → CoA [chloroplast] + [GL0301] TG(16:1(7Z)_16:3(7Z,10Z,13Z)_18:2(9Z,12Z)) [plastoglobuli] | several | 2.3.1.- | ATSah_0_3G35730 | -
PES_pg33_EXP_1: phytyl ester synthase | [FA0705] CoA 16:1(7Z) [cis-hexadec-7-enoyl-CoA] [chloroplastMembrane] + [GL0201] DG(18:3(9Z,12Z,15Z)/16:2(7Z,10Z)), prokaryotic [chloroplastMembrane] + 0.459743 prot_G00239 [chloroplast] → CoA [chloroplast] + [GL0301] TG(16:1(7Z)_16:2(7Z,10Z)_18:3(9Z,12Z,15Z)) [plastoglobuli] | several | 2.3.1.- | ATSah_0_1G50900 | -
PES_pg33_EXP_2: phytyl ester synthase | [FA0705] CoA 16:1(7Z) [cis-hexadec-7-enoyl-CoA] [chloroplastMembrane] + [GL0201] DG(18:3(9Z,12Z,15Z)/16:2(7Z,10Z)), prokaryotic [chloroplastMembrane] + 0.462563 prot_G00907 [chloroplast] → CoA [chloroplast] + [GL0301] TG(16:1(7Z)_16:2(7Z,10Z)_18:3(9Z,12Z,15Z)) [plastoglobuli] | several | 2.3.1.- | ATSah_0_3G35730 | -
PES_pg34_EXP_1: phytyl ester synthase | [FA0705] CoA 16:1(7Z) [cis-hexadec-7-enoyl-CoA] [chloroplastMembrane] + [GL0201] DG(18:3(9Z,12Z,15Z)/16:3(7Z,10Z,13Z)), prokaryotic [chloroplastMembrane] + 0.459743 prot_G00239 [chloroplast] → CoA [chloroplast] + [GL0301] TG(18:3(9Z,12Z,15Z)/16:3(7Z,10Z,13Z)/16:1(7Z)) [plastoglobuli] | several | 2.3.1.- | ATSah_0_1G50900 | -
PES_pg34_EXP_2: phytyl ester synthase | [FA0705] CoA 16:1(7Z) [cis-hexadec-7-enoyl-CoA] [chloroplastMembrane] + [GL0201] DG(18:3(9Z,12Z,15Z)/16:3(7Z,10Z,13Z)), prokaryotic [chloroplastMembrane] + 0.462563 prot_G00907 [chloroplast] → CoA [chloroplast] + [GL0301] TG(18:3(9Z,12Z,15Z)/16:3(7Z,10Z,13Z)/16:1(7Z)) [plastoglobuli] | several | 2.3.1.- | ATSah_0_3G35730 | -
PES_pg35_EXP_1: phytyl ester synthase | [FA0705] CoA 16:1(7Z) [cis-hexadec-7-enoyl-CoA] [chloroplastMembrane] + [GL0201] DG(18:1(9Z)_18:2(9Z,12Z)) [chloroplastMembrane] + 0.459743 prot_G00239 [chloroplast] → CoA [chloroplast] + [GL0301] TG(16:1(7Z)_18:1(9Z)_18:2(9Z,12Z)) [plastoglobuli] | several | 2.3.1.- | ATSah_0_1G50900 | -
PES_pg35_EXP_2: phytyl ester synthase | [FA0705] CoA 16:1(7Z) [cis-hexadec-7-enoyl-CoA] [chloroplastMembrane] + [GL0201] DG(18:1(9Z)_18:2(9Z,12Z)) [chloroplastMembrane] + 0.462563 prot_G00907 [chloroplast] → CoA [chloroplast] + [GL0301] TG(16:1(7Z)_18:1(9Z)_18:2(9Z,12Z)) [plastoglobuli] | several | 2.3.1.- | ATSah_0_3G35730 | -
PES_pg36_EXP_1: phytyl ester synthase | [FA0705] CoA 16:1(7Z) [cis-hexadec-7-enoyl-CoA] [chloroplastMembrane] + [GL0201] DG(18:2(9Z,12Z)/18:2(9Z,12Z)) [chloroplastMembrane] + 0.459743 prot_G00239 [chloroplast] → CoA [chloroplast] + [GL0301] TG(16:1(7Z)_18:2(9Z,12Z)_18:2(9Z,12Z)) [plastoglobuli] | several | 2.3.1.- | ATSah_0_1G50900 | -
PES_pg36_EXP_2: phytyl ester synthase | [FA0705] CoA 16:1(7Z) [cis-hexadec-7-enoyl-CoA] [chloroplastMembrane] + [GL0201] DG(18:2(9Z,12Z)/18:2(9Z,12Z)) [chloroplastMembrane] + 0.462563 prot_G00907 [chloroplast] → CoA [chloroplast] + [GL0301] TG(16:1(7Z)_18:2(9Z,12Z)_18:2(9Z,12Z)) [plastoglobuli] | several | 2.3.1.- | ATSah_0_3G35730 | -
PES_pg37_EXP_1: phytyl ester synthase | [FA0705] CoA 16:1(7Z) [cis-hexadec-7-enoyl-CoA] [chloroplastMembrane] + [GL0201] DG(18:2(9Z,12Z)_18:3(9Z,12Z,15Z)) [chloroplastMembrane] + 0.459743 prot_G00239 [chloroplast] → CoA [chloroplast] + [GL0301] TG(16:1(7Z)_18:2(9Z,12Z)_18:3(9Z,12Z,15Z)) [plastoglobuli] | several | 2.3.1.- | ATSah_0_1G50900 | -
PES_pg37_EXP_2: phytyl ester synthase | [FA0705] CoA 16:1(7Z) [cis-hexadec-7-enoyl-CoA] [chloroplastMembrane] + [GL0201] DG(18:2(9Z,12Z)_18:3(9Z,12Z,15Z)) [chloroplastMembrane] + 0.462563 prot_G00907 [chloroplast] → CoA [chloroplast] + [GL0301] TG(16:1(7Z)_18:2(9Z,12Z)_18:3(9Z,12Z,15Z)) [plastoglobuli] | several | 2.3.1.- | ATSah_0_3G35730 | -
PES_pg39_EXP_1: phytyl ester synthase | [FA0705] CoA 16:2(7Z,10Z) [(7Z,10Z)-Hexadecadienoyl-CoA] [chloroplastMembrane] + [GL0201] DG(16:0/16:0) [chloroplastMembrane] + 0.459743 prot_G00239 [chloroplast] → CoA [chloroplast] + [GL0301] TG(16:0/16:0/16:2(7Z,10Z)) [plastoglobuli] | several | 2.3.1.- | ATSah_0_1G50900 | -
PES_pg39_EXP_2: phytyl ester synthase | [FA0705] CoA 16:2(7Z,10Z) [(7Z,10Z)-Hexadecadienoyl-CoA] [chloroplastMembrane] + [GL0201] DG(16:0/16:0) [chloroplastMembrane] + 0.462563 prot_G00907 [chloroplast] → CoA [chloroplast] + [GL0301] TG(16:0/16:0/16:2(7Z,10Z)) [plastoglobuli] | several | 2.3.1.- | ATSah_0_3G35730 | -
PES_pg3_EXP_1: phytyl ester synthase | [FA0706] 16:0-acp [Hexadecanoyl-[acyl-carrier-protein]] [chloroplast] + [GL0201] DG(16:1(7Z)/16:1(7Z)) [chloroplastMembrane] + 0.459743 prot_G00239 [chloroplast] → holo-[acyl-carrier-protein] [chloroplast] + [GL0301] TG(16:0_16:1(7Z)_16:1(7Z)) [plastoglobuli] | several | 2.3.1.- | ATSah_0_1G50900 | -
PES_pg3_EXP_2: phytyl ester synthase | [FA0706] 16:0-acp [Hexadecanoyl-[acyl-carrier-protein]] [chloroplast] + [GL0201] DG(16:1(7Z)/16:1(7Z)) [chloroplastMembrane] + 0.462563 prot_G00907 [chloroplast] → holo-[acyl-carrier-protein] [chloroplast] + [GL0301] TG(16:0_16:1(7Z)_16:1(7Z)) [plastoglobuli] | several | 2.3.1.- | ATSah_0_3G35730 | -
PES_pg40_EXP_1: phytyl ester synthase | [FA0705] CoA 16:2(7Z,10Z) [(7Z,10Z)-Hexadecadienoyl-CoA] [chloroplastMembrane] + [GL0201] DG(16:1(7Z)_16:0) [chloroplastMembrane] + 0.459743 prot_G00239 [chloroplast] → CoA [chloroplast] + [GL0301] TG(16:0_16:1(7Z)_16:2(7Z,10Z)) [plastoglobuli] | several | 2.3.1.- | ATSah_0_1G50900 | -
PES_pg40_EXP_2: phytyl ester synthase | [FA0705] CoA 16:2(7Z,10Z) [(7Z,10Z)-Hexadecadienoyl-CoA] [chloroplastMembrane] + [GL0201] DG(16:1(7Z)_16:0) [chloroplastMembrane] + 0.462563 prot_G00907 [chloroplast] → CoA [chloroplast] + [GL0301] TG(16:0_16:1(7Z)_16:2(7Z,10Z)) [plastoglobuli] | several | 2.3.1.- | ATSah_0_3G35730 | -
PES_pg41_EXP_1: phytyl ester synthase | [FA0705] CoA 16:2(7Z,10Z) [(7Z,10Z)-Hexadecadienoyl-CoA] [chloroplastMembrane] + [GL0201] DG(16:1(7Z)/16:1(7Z)) [chloroplastMembrane] + 0.459743 prot_G00239 [chloroplast] → CoA [chloroplast] + [GL0301] TG(16:1(7Z)_16:1(7Z)_16:2(7Z,10Z)) [plastoglobuli] | several | 2.3.1.- | ATSah_0_1G50900 | -
PES_pg41_EXP_2: phytyl ester synthase | [FA0705] CoA 16:2(7Z,10Z) [(7Z,10Z)-Hexadecadienoyl-CoA] [chloroplastMembrane] + [GL0201] DG(16:1(7Z)/16:1(7Z)) [chloroplastMembrane] + 0.462563 prot_G00907 [chloroplast] → CoA [chloroplast] + [GL0301] TG(16:1(7Z)_16:1(7Z)_16:2(7Z,10Z)) [plastoglobuli] | several | 2.3.1.- | ATSah_0_3G35730 | -
PES_pg42_EXP_1: phytyl ester synthase | [FA0705] CoA 16:2(7Z,10Z) [(7Z,10Z)-Hexadecadienoyl-CoA] [chloroplastMembrane] + [GL0201] DG(16:1(7Z)_16:2(7Z,10Z)) [chloroplastMembrane] + 0.459743 prot_G00239 [chloroplast] → CoA [chloroplast] + [GL0301] TG(16:1(7Z)_16:2(7Z,10Z)_16:2(7Z,10Z)) [plastoglobuli] | several | 2.3.1.- | ATSah_0_1G50900 | -
PES_pg42_EXP_2: phytyl ester synthase | [FA0705] CoA 16:2(7Z,10Z) [(7Z,10Z)-Hexadecadienoyl-CoA] [chloroplastMembrane] + [GL0201] DG(16:1(7Z)_16:2(7Z,10Z)) [chloroplastMembrane] + 0.462563 prot_G00907 [chloroplast] → CoA [chloroplast] + [GL0301] TG(16:1(7Z)_16:2(7Z,10Z)_16:2(7Z,10Z)) [plastoglobuli] | several | 2.3.1.- | ATSah_0_3G35730 | -
PES_pg43_EXP_1: phytyl ester synthase | [FA0705] CoA 16:2(7Z,10Z) [(7Z,10Z)-Hexadecadienoyl-CoA] [chloroplastMembrane] + [GL0201] DG(16:2(7Z,10Z)/16:2(7Z,10Z)) [chloroplastMembrane] + 0.459743 prot_G00239 [chloroplast] → CoA [chloroplast] + [GL0301] TG(16:2(7Z,10Z)/16:2(7Z,10Z)/16:2(7Z,10Z)) [plastoglobuli] | several | 2.3.1.- | ATSah_0_1G50900 | -
PES_pg43_EXP_2: phytyl ester synthase | [FA0705] CoA 16:2(7Z,10Z) [(7Z,10Z)-Hexadecadienoyl-CoA] [chloroplastMembrane] + [GL0201] DG(16:2(7Z,10Z)/16:2(7Z,10Z)) [chloroplastMembrane] + 0.462563 prot_G00907 [chloroplast] → CoA [chloroplast] + [GL0301] TG(16:2(7Z,10Z)/16:2(7Z,10Z)/16:2(7Z,10Z)) [plastoglobuli] | several | 2.3.1.- | ATSah_0_3G35730 | -
PES_pg44_EXP_1: phytyl ester synthase | [FA0705] CoA 16:2(7Z,10Z) [(7Z,10Z)-Hexadecadienoyl-CoA] [chloroplastMembrane] + [GL0201] DG(16:2(7Z,10Z)/16:3(7Z,10Z,13Z)) [chloroplastMembrane] + 0.459743 prot_G00239 [chloroplast] → CoA [chloroplast] + [GL0301] TG(16:2(7Z,10Z)_16:2(7Z,10Z)_16:3(7Z,10Z,13Z)) [plastoglobuli] | several | 2.3.1.- | ATSah_0_1G50900 | -
PES_pg44_EXP_2: phytyl ester synthase | [FA0705] CoA 16:2(7Z,10Z) [(7Z,10Z)-Hexadecadienoyl-CoA] [chloroplastMembrane] + [GL0201] DG(16:2(7Z,10Z)/16:3(7Z,10Z,13Z)) [chloroplastMembrane] + 0.462563 prot_G00907 [chloroplast] → CoA [chloroplast] + [GL0301] TG(16:2(7Z,10Z)_16:2(7Z,10Z)_16:3(7Z,10Z,13Z)) [plastoglobuli] | several | 2.3.1.- | ATSah_0_3G35730 | -
PES_pg45_EXP_1: phytyl ester synthase | [FA0705] CoA 16:2(7Z,10Z) [(7Z,10Z)-Hexadecadienoyl-CoA] [chloroplastMembrane] + [GL0201] DG(18:1(9Z)/16:0), prokaryotic [chloroplastMembrane] + 0.459743 prot_G00239 [chloroplast] → CoA [chloroplast] + [GL0301] TG(16:0_16:2(7Z,10Z)_18:1(9Z)) [plastoglobuli] | several | 2.3.1.- | ATSah_0_1G50900 | -
PES_pg45_EXP_2: phytyl ester synthase | [FA0705] CoA 16:2(7Z,10Z) [(7Z,10Z)-Hexadecadienoyl-CoA] [chloroplastMembrane] + [GL0201] DG(18:1(9Z)/16:0), prokaryotic [chloroplastMembrane] + 0.462563 prot_G00907 [chloroplast] → CoA [chloroplast] + [GL0301] TG(16:0_16:2(7Z,10Z)_18:1(9Z)) [plastoglobuli] | several | 2.3.1.- | ATSah_0_3G35730 | -
PES_pg46_EXP_1: phytyl ester synthase | [FA0705] CoA 16:2(7Z,10Z) [(7Z,10Z)-Hexadecadienoyl-CoA] [chloroplastMembrane] + [GL0201] DG(18:1(9Z)/16:1(7Z)), prokaryotic [chloroplastMembrane] + 0.459743 prot_G00239 [chloroplast] → CoA [chloroplast] + [GL0301] TG(16:1(7Z)_16:2(7Z,10Z)_18:1(9Z)) [plastoglobuli] | several | 2.3.1.- | ATSah_0_1G50900 | -
PES_pg46_EXP_2: phytyl ester synthase | [FA0705] CoA 16:2(7Z,10Z) [(7Z,10Z)-Hexadecadienoyl-CoA] [chloroplastMembrane] + [GL0201] DG(18:1(9Z)/16:1(7Z)), prokaryotic [chloroplastMembrane] + 0.462563 prot_G00907 [chloroplast] → CoA [chloroplast] + [GL0301] TG(16:1(7Z)_16:2(7Z,10Z)_18:1(9Z)) [plastoglobuli] | several | 2.3.1.- | ATSah_0_3G35730 | -
PES_pg47_EXP_1: phytyl ester synthase | [FA0705] CoA 16:2(7Z,10Z) [(7Z,10Z)-Hexadecadienoyl-CoA] [chloroplastMembrane] + [GL0201] DG(16:0/18:3(9Z,12Z,15Z)), eukaryotic [chloroplastMembrane] + 0.459743 prot_G00239 [chloroplast] → CoA [chloroplast] + [GL0301] TG(16:0_16:2(7Z,10Z)_18:3(9Z,12Z,15Z)) [plastoglobuli] | several | 2.3.1.- | ATSah_0_1G50900 | -
PES_pg47_EXP_2: phytyl ester synthase | [FA0705] CoA 16:2(7Z,10Z) [(7Z,10Z)-Hexadecadienoyl-CoA] [chloroplastMembrane] + [GL0201] DG(16:0/18:3(9Z,12Z,15Z)), eukaryotic [chloroplastMembrane] + 0.462563 prot_G00907 [chloroplast] → CoA [chloroplast] + [GL0301] TG(16:0_16:2(7Z,10Z)_18:3(9Z,12Z,15Z)) [plastoglobuli] | several | 2.3.1.- | ATSah_0_3G35730 | -
PES_pg48_EXP_1: phytyl ester synthase | [FA0705] CoA 16:2(7Z,10Z) [(7Z,10Z)-Hexadecadienoyl-CoA] [chloroplastMembrane] + [GL0201] DG(18:1(9Z)/16:2(7Z,10Z)), prokaryotic [chloroplastMembrane] + 0.459743 prot_G00239 [chloroplast] → CoA [chloroplast] + [GL0301] TG(16:2(7Z,10Z)_16:2(7Z,10Z)_18:1(9Z)) [plastoglobuli] | several | 2.3.1.- | ATSah_0_1G50900 | -
PES_pg48_EXP_2: phytyl ester synthase | [FA0705] CoA 16:2(7Z,10Z) [(7Z,10Z)-Hexadecadienoyl-CoA] [chloroplastMembrane] + [GL0201] DG(18:1(9Z)/16:2(7Z,10Z)), prokaryotic [chloroplastMembrane] + 0.462563 prot_G00907 [chloroplast] → CoA [chloroplast] + [GL0301] TG(16:2(7Z,10Z)_16:2(7Z,10Z)_18:1(9Z)) [plastoglobuli] | several | 2.3.1.- | ATSah_0_3G35730 | -
PES_pg49_EXP_1: phytyl ester synthase | [FA0705] CoA 16:2(7Z,10Z) [(7Z,10Z)-Hexadecadienoyl-CoA] [chloroplastMembrane] + [GL0201] DG(18:2(9Z,12Z)/16:1(7Z)), prokaryotic [chloroplastMembrane] + 0.459743 prot_G00239 [chloroplast] → CoA [chloroplast] + [GL0301] TG(16:1(7Z)_16:2(7Z,10Z)_18:2(9Z,12Z)) [plastoglobuli] | several | 2.3.1.- | ATSah_0_1G50900 | -
PES_pg49_EXP_2: phytyl ester synthase | [FA0705] CoA 16:2(7Z,10Z) [(7Z,10Z)-Hexadecadienoyl-CoA] [chloroplastMembrane] + [GL0201] DG(18:2(9Z,12Z)/16:1(7Z)), prokaryotic [chloroplastMembrane] + 0.462563 prot_G00907 [chloroplast] → CoA [chloroplast] + [GL0301] TG(16:1(7Z)_16:2(7Z,10Z)_18:2(9Z,12Z)) [plastoglobuli] | several | 2.3.1.- | ATSah_0_3G35730 | -
PES_pg4_EXP_1: phytyl ester synthase | [FA0706] 16:0-acp [Hexadecanoyl-[acyl-carrier-protein]] [chloroplast] + [GL0201] DG(16:1(7Z)_16:2(7Z,10Z)) [chloroplastMembrane] + 0.459743 prot_G00239 [chloroplast] → holo-[acyl-carrier-protein] [chloroplast] + [GL0301] TG(16:0_16:1(7Z)_16:2(7Z,10Z)) [plastoglobuli] | several | 2.3.1.- | ATSah_0_1G50900 | -
PES_pg4_EXP_2: phytyl ester synthase | [FA0706] 16:0-acp [Hexadecanoyl-[acyl-carrier-protein]] [chloroplast] + [GL0201] DG(16:1(7Z)_16:2(7Z,10Z)) [chloroplastMembrane] + 0.462563 prot_G00907 [chloroplast] → holo-[acyl-carrier-protein] [chloroplast] + [GL0301] TG(16:0_16:1(7Z)_16:2(7Z,10Z)) [plastoglobuli] | several | 2.3.1.- | ATSah_0_3G35730 | -
PES_pg51_EXP_1: phytyl ester synthase | [FA0705] CoA 16:2(7Z,10Z) [(7Z,10Z)-Hexadecadienoyl-CoA] [chloroplastMembrane] + [GL0201] DG(18:2(9Z,12Z)/16:3(7Z,10Z,13Z)), prokaryotic [chloroplastMembrane] + 0.459743 prot_G00239 [chloroplast] → CoA [chloroplast] + [GL0301] TG(16:2(7Z,10Z)_16:3(7Z,10Z,13Z)_18:2(9Z,12Z)) [plastoglobuli] | several | 2.3.1.- | ATSah_0_1G50900 | -
PES_pg51_EXP_2: phytyl ester synthase | [FA0705] CoA 16:2(7Z,10Z) [(7Z,10Z)-Hexadecadienoyl-CoA] [chloroplastMembrane] + [GL0201] DG(18:2(9Z,12Z)/16:3(7Z,10Z,13Z)), prokaryotic [chloroplastMembrane] + 0.462563 prot_G00907 [chloroplast] → CoA [chloroplast] + [GL0301] TG(16:2(7Z,10Z)_16:3(7Z,10Z,13Z)_18:2(9Z,12Z)) [plastoglobuli] | several | 2.3.1.- | ATSah_0_3G35730 | -
PES_pg52_EXP_1: phytyl ester synthase | [FA0705] CoA 16:2(7Z,10Z) [(7Z,10Z)-Hexadecadienoyl-CoA] [chloroplastMembrane] + [GL0201] DG(18:3(9Z,12Z,15Z)/16:2(7Z,10Z)), prokaryotic [chloroplastMembrane] + 0.459743 prot_G00239 [chloroplast] → CoA [chloroplast] + [GL0301] TG(16:2(7Z,10Z)_16:2(7Z,10Z)_18:3(9Z,12Z,15Z)) [plastoglobuli] | several | 2.3.1.- | ATSah_0_1G50900 | -
PES_pg52_EXP_2: phytyl ester synthase | [FA0705] CoA 16:2(7Z,10Z) [(7Z,10Z)-Hexadecadienoyl-CoA] [chloroplastMembrane] + [GL0201] DG(18:3(9Z,12Z,15Z)/16:2(7Z,10Z)), prokaryotic [chloroplastMembrane] + 0.462563 prot_G00907 [chloroplast] → CoA [chloroplast] + [GL0301] TG(16:2(7Z,10Z)_16:2(7Z,10Z)_18:3(9Z,12Z,15Z)) [plastoglobuli] | several | 2.3.1.- | ATSah_0_3G35730 | -
PES_pg53_EXP_1: phytyl ester synthase | [FA0705] CoA 16:2(7Z,10Z) [(7Z,10Z)-Hexadecadienoyl-CoA] [chloroplastMembrane] + [GL0201] DG(18:3(9Z,12Z,15Z)/16:3(7Z,10Z,13Z)), prokaryotic [chloroplastMembrane] + 0.459743 prot_G00239 [chloroplast] → CoA [chloroplast] + [GL0301] TG(16:2(7Z,10Z)_16:3(7Z,10Z,13Z)_18:3(9Z,12Z,15Z)) [plastoglobuli] | several | 2.3.1.- | ATSah_0_1G50900 | -
PES_pg53_EXP_2: phytyl ester synthase | [FA0705] CoA 16:2(7Z,10Z) [(7Z,10Z)-Hexadecadienoyl-CoA] [chloroplastMembrane] + [GL0201] DG(18:3(9Z,12Z,15Z)/16:3(7Z,10Z,13Z)), prokaryotic [chloroplastMembrane] + 0.462563 prot_G00907 [chloroplast] → CoA [chloroplast] + [GL0301] TG(16:2(7Z,10Z)_16:3(7Z,10Z,13Z)_18:3(9Z,12Z,15Z)) [plastoglobuli] | several | 2.3.1.- | ATSah_0_3G35730 | -
PES_pg54_EXP_1: phytyl ester synthase | [FA0705] CoA 16:2(7Z,10Z) [(7Z,10Z)-Hexadecadienoyl-CoA] [chloroplastMembrane] + [GL0201] DG(18:1(9Z)_18:2(9Z,12Z)) [chloroplastMembrane] + 0.459743 prot_G00239 [chloroplast] → CoA [chloroplast] + [GL0301] TG(16:2(7Z,10Z)_18:1(9Z)_18:2(9Z,12Z)) [plastoglobuli] | several | 2.3.1.- | ATSah_0_1G50900 | -
PES_pg54_EXP_2: phytyl ester synthase | [FA0705] CoA 16:2(7Z,10Z) [(7Z,10Z)-Hexadecadienoyl-CoA] [chloroplastMembrane] + [GL0201] DG(18:1(9Z)_18:2(9Z,12Z)) [chloroplastMembrane] + 0.462563 prot_G00907 [chloroplast] → CoA [chloroplast] + [GL0301] TG(16:2(7Z,10Z)_18:1(9Z)_18:2(9Z,12Z)) [plastoglobuli] | several | 2.3.1.- | ATSah_0_3G35730 | -
PES_pg55_EXP_1: phytyl ester synthase | [FA0705] CoA 16:2(7Z,10Z) [(7Z,10Z)-Hexadecadienoyl-CoA] [chloroplastMembrane] + [GL0201] DG(18:2(9Z,12Z)/18:2(9Z,12Z)) [chloroplastMembrane] + 0.459743 prot_G00239 [chloroplast] → CoA [chloroplast] + [GL0301] TG(16:2(7Z,10Z)_18:2(9Z,12Z)_18:2(9Z,12Z)) [plastoglobuli] | several | 2.3.1.- | ATSah_0_1G50900 | -
PES_pg55_EXP_2: phytyl ester synthase | [FA0705] CoA 16:2(7Z,10Z) [(7Z,10Z)-Hexadecadienoyl-CoA] [chloroplastMembrane] + [GL0201] DG(18:2(9Z,12Z)/18:2(9Z,12Z)) [chloroplastMembrane] + 0.462563 prot_G00907 [chloroplast] → CoA [chloroplast] + [GL0301] TG(16:2(7Z,10Z)_18:2(9Z,12Z)_18:2(9Z,12Z)) [plastoglobuli] | several | 2.3.1.- | ATSah_0_3G35730 | -
PES_pg56_EXP_1: phytyl ester synthase | [FA0705] CoA 16:2(7Z,10Z) [(7Z,10Z)-Hexadecadienoyl-CoA] [chloroplastMembrane] + [GL0201] DG(18:2(9Z,12Z)_18:3(9Z,12Z,15Z)) [chloroplastMembrane] + 0.459743 prot_G00239 [chloroplast] → CoA [chloroplast] + [GL0301] TG(16:2(7Z,10Z)_18:2(9Z,12Z)_18:3(9Z,12Z,15Z)) [plastoglobuli] | several | 2.3.1.- | ATSah_0_1G50900 | -
PES_pg56_EXP_2: phytyl ester synthase | [FA0705] CoA 16:2(7Z,10Z) [(7Z,10Z)-Hexadecadienoyl-CoA] [chloroplastMembrane] + [GL0201] DG(18:2(9Z,12Z)_18:3(9Z,12Z,15Z)) [chloroplastMembrane] + 0.462563 prot_G00907 [chloroplast] → CoA [chloroplast] + [GL0301] TG(16:2(7Z,10Z)_18:2(9Z,12Z)_18:3(9Z,12Z,15Z)) [plastoglobuli] | several | 2.3.1.- | ATSah_0_3G35730 | -
PES_pg58_EXP_1: phytyl ester synthase | [FA0705] CoA 16:3(7Z,10Z,13Z) [(7Z,10Z,13Z)-Hexadecatrienoyl-CoA] [chloroplastMembrane] + [GL0201] DG(16:0/16:0) [chloroplastMembrane] + 0.459743 prot_G00239 [chloroplast] → CoA [chloroplast] + [GL0301] TG(16:0/16:0/16:3(7Z,10Z,13Z)) [plastoglobuli] | several | 2.3.1.- | ATSah_0_1G50900 | -
PES_pg58_EXP_2: phytyl ester synthase | [FA0705] CoA 16:3(7Z,10Z,13Z) [(7Z,10Z,13Z)-Hexadecatrienoyl-CoA] [chloroplastMembrane] + [GL0201] DG(16:0/16:0) [chloroplastMembrane] + 0.462563 prot_G00907 [chloroplast] → CoA [chloroplast] + [GL0301] TG(16:0/16:0/16:3(7Z,10Z,13Z)) [plastoglobuli] | several | 2.3.1.- | ATSah_0_3G35730 | -
PES_pg59_EXP_1: phytyl ester synthase | [FA0705] CoA 16:3(7Z,10Z,13Z) [(7Z,10Z,13Z)-Hexadecatrienoyl-CoA] [chloroplastMembrane] + [GL0201] DG(16:1(7Z)_16:0) [chloroplastMembrane] + 0.459743 prot_G00239 [chloroplast] → CoA [chloroplast] + [GL0301] TG(16:1(7Z)/16:0/16:3(7Z,10Z,13Z)) [plastoglobuli] | several | 2.3.1.- | ATSah_0_1G50900 | -
PES_pg59_EXP_2: phytyl ester synthase | [FA0705] CoA 16:3(7Z,10Z,13Z) [(7Z,10Z,13Z)-Hexadecatrienoyl-CoA] [chloroplastMembrane] + [GL0201] DG(16:1(7Z)_16:0) [chloroplastMembrane] + 0.462563 prot_G00907 [chloroplast] → CoA [chloroplast] + [GL0301] TG(16:1(7Z)/16:0/16:3(7Z,10Z,13Z)) [plastoglobuli] | several | 2.3.1.- | ATSah_0_3G35730 | -
PES_pg5_EXP_1: phytyl ester synthase | [FA0706] 16:0-acp [Hexadecanoyl-[acyl-carrier-protein]] [chloroplast] + [GL0201] DG(16:2(7Z,10Z)/16:2(7Z,10Z)) [chloroplastMembrane] + 0.459743 prot_G00239 [chloroplast] → holo-[acyl-carrier-protein] [chloroplast] + [GL0301] TG(16:2(7Z,10Z)/16:2(7Z,10Z)/16:0) [plastoglobuli] | several | 2.3.1.- | ATSah_0_1G50900 | -
PES_pg5_EXP_2: phytyl ester synthase | [FA0706] 16:0-acp [Hexadecanoyl-[acyl-carrier-protein]] [chloroplast] + [GL0201] DG(16:2(7Z,10Z)/16:2(7Z,10Z)) [chloroplastMembrane] + 0.462563 prot_G00907 [chloroplast] → holo-[acyl-carrier-protein] [chloroplast] + [GL0301] TG(16:2(7Z,10Z)/16:2(7Z,10Z)/16:0) [plastoglobuli] | several | 2.3.1.- | ATSah_0_3G35730 | -
PES_pg60_EXP_1: phytyl ester synthase | [FA0705] CoA 16:3(7Z,10Z,13Z) [(7Z,10Z,13Z)-Hexadecatrienoyl-CoA] [chloroplastMembrane] + [GL0201] DG(16:1(7Z)/16:1(7Z)) [chloroplastMembrane] + 0.459743 prot_G00239 [chloroplast] → CoA [chloroplast] + [GL0301] TG(16:1(7Z)/16:1(7Z)/16:3(7Z,10Z,13Z)) [plastoglobuli] | several | 2.3.1.- | ATSah_0_1G50900 | -
PES_pg60_EXP_2: phytyl ester synthase | [FA0705] CoA 16:3(7Z,10Z,13Z) [(7Z,10Z,13Z)-Hexadecatrienoyl-CoA] [chloroplastMembrane] + [GL0201] DG(16:1(7Z)/16:1(7Z)) [chloroplastMembrane] + 0.462563 prot_G00907 [chloroplast] → CoA [chloroplast] + [GL0301] TG(16:1(7Z)/16:1(7Z)/16:3(7Z,10Z,13Z)) [plastoglobuli] | several | 2.3.1.- | ATSah_0_3G35730 | -
PES_pg61_EXP_1: phytyl ester synthase | [FA0705] CoA 16:3(7Z,10Z,13Z) [(7Z,10Z,13Z)-Hexadecatrienoyl-CoA] [chloroplastMembrane] + [GL0201] DG(16:1(7Z)_16:2(7Z,10Z)) [chloroplastMembrane] + 0.459743 prot_G00239 [chloroplast] → CoA [chloroplast] + [GL0301] TG(16:1(7Z)_16:2(7Z,10Z)_16:3(7Z,10Z,13Z)) [plastoglobuli] | several | 2.3.1.- | ATSah_0_1G50900 | -
PES_pg61_EXP_2: phytyl ester synthase | [FA0705] CoA 16:3(7Z,10Z,13Z) [(7Z,10Z,13Z)-Hexadecatrienoyl-CoA] [chloroplastMembrane] + [GL0201] DG(16:1(7Z)_16:2(7Z,10Z)) [chloroplastMembrane] + 0.462563 prot_G00907 [chloroplast] → CoA [chloroplast] + [GL0301] TG(16:1(7Z)_16:2(7Z,10Z)_16:3(7Z,10Z,13Z)) [plastoglobuli] | several | 2.3.1.- | ATSah_0_3G35730 | -
PES_pg62_EXP_1: phytyl ester synthase | [FA0705] CoA 16:3(7Z,10Z,13Z) [(7Z,10Z,13Z)-Hexadecatrienoyl-CoA] [chloroplastMembrane] + [GL0201] DG(16:2(7Z,10Z)/16:2(7Z,10Z)) [chloroplastMembrane] + 0.459743 prot_G00239 [chloroplast] → CoA [chloroplast] + [GL0301] TG(16:2(7Z,10Z)_16:2(7Z,10Z)_16:3(7Z,10Z,13Z)) [plastoglobuli] | several | 2.3.1.- | ATSah_0_1G50900 | -
PES_pg62_EXP_2: phytyl ester synthase | [FA0705] CoA 16:3(7Z,10Z,13Z) [(7Z,10Z,13Z)-Hexadecatrienoyl-CoA] [chloroplastMembrane] + [GL0201] DG(16:2(7Z,10Z)/16:2(7Z,10Z)) [chloroplastMembrane] + 0.462563 prot_G00907 [chloroplast] → CoA [chloroplast] + [GL0301] TG(16:2(7Z,10Z)_16:2(7Z,10Z)_16:3(7Z,10Z,13Z)) [plastoglobuli] | several | 2.3.1.- | ATSah_0_3G35730 | -
PES_pg63_EXP_1: phytyl ester synthase | [FA0705] CoA 16:3(7Z,10Z,13Z) [(7Z,10Z,13Z)-Hexadecatrienoyl-CoA] [chloroplastMembrane] + [GL0201] DG(16:2(7Z,10Z)/16:3(7Z,10Z,13Z)) [chloroplastMembrane] + 0.459743 prot_G00239 [chloroplast] → CoA [chloroplast] + [GL0301] TG(16:2(7Z,10Z)/16:3(7Z,10Z,13Z)/16:3(7Z,10Z,13Z)) [plastoglobuli] | several | 2.3.1.- | ATSah_0_1G50900 | -
PES_pg63_EXP_2: phytyl ester synthase | [FA0705] CoA 16:3(7Z,10Z,13Z) [(7Z,10Z,13Z)-Hexadecatrienoyl-CoA] [chloroplastMembrane] + [GL0201] DG(16:2(7Z,10Z)/16:3(7Z,10Z,13Z)) [chloroplastMembrane] + 0.462563 prot_G00907 [chloroplast] → CoA [chloroplast] + [GL0301] TG(16:2(7Z,10Z)/16:3(7Z,10Z,13Z)/16:3(7Z,10Z,13Z)) [plastoglobuli] | several | 2.3.1.- | ATSah_0_3G35730 | -
PES_pg64_EXP_1: phytyl ester synthase | [FA0705] CoA 16:3(7Z,10Z,13Z) [(7Z,10Z,13Z)-Hexadecatrienoyl-CoA] [chloroplastMembrane] + [GL0201] DG(18:1(9Z)/16:0), prokaryotic [chloroplastMembrane] + 0.459743 prot_G00239 [chloroplast] → CoA [chloroplast] + [GL0301] TG(18:1(9Z)/16:0/16:3(7Z,10Z,13Z)) [plastoglobuli] | several | 2.3.1.- | ATSah_0_1G50900 | -
PES_pg64_EXP_2: phytyl ester synthase | [FA0705] CoA 16:3(7Z,10Z,13Z) [(7Z,10Z,13Z)-Hexadecatrienoyl-CoA] [chloroplastMembrane] + [GL0201] DG(18:1(9Z)/16:0), prokaryotic [chloroplastMembrane] + 0.462563 prot_G00907 [chloroplast] → CoA [chloroplast] + [GL0301] TG(18:1(9Z)/16:0/16:3(7Z,10Z,13Z)) [plastoglobuli] | several | 2.3.1.- | ATSah_0_3G35730 | -
PES_pg65_EXP_1: phytyl ester synthase | [FA0705] CoA 16:3(7Z,10Z,13Z) [(7Z,10Z,13Z)-Hexadecatrienoyl-CoA] [chloroplastMembrane] + [GL0201] DG(18:1(9Z)/16:1(7Z)), prokaryotic [chloroplastMembrane] + 0.459743 prot_G00239 [chloroplast] → CoA [chloroplast] + [GL0301] TG(18:1(9Z)/16:1(7Z)/16:3(7Z,10Z,13Z)) [plastoglobuli] | several | 2.3.1.- | ATSah_0_1G50900 | -
PES_pg65_EXP_2: phytyl ester synthase | [FA0705] CoA 16:3(7Z,10Z,13Z) [(7Z,10Z,13Z)-Hexadecatrienoyl-CoA] [chloroplastMembrane] + [GL0201] DG(18:1(9Z)/16:1(7Z)), prokaryotic [chloroplastMembrane] + 0.462563 prot_G00907 [chloroplast] → CoA [chloroplast] + [GL0301] TG(18:1(9Z)/16:1(7Z)/16:3(7Z,10Z,13Z)) [plastoglobuli] | several | 2.3.1.- | ATSah_0_3G35730 | -
PES_pg66_EXP_1: phytyl ester synthase | [FA0705] CoA 16:3(7Z,10Z,13Z) [(7Z,10Z,13Z)-Hexadecatrienoyl-CoA] [chloroplastMembrane] + [GL0201] DG(16:0/18:3(9Z,12Z,15Z)), eukaryotic [chloroplastMembrane] + 0.459743 prot_G00239 [chloroplast] → CoA [chloroplast] + [GL0301] TG(16:0_16:3(7Z,10Z,13Z)_18:3(9Z,12Z,15Z)) [plastoglobuli] | several | 2.3.1.- | ATSah_0_1G50900 | -
PES_pg66_EXP_2: phytyl ester synthase | [FA0705] CoA 16:3(7Z,10Z,13Z) [(7Z,10Z,13Z)-Hexadecatrienoyl-CoA] [chloroplastMembrane] + [GL0201] DG(16:0/18:3(9Z,12Z,15Z)), eukaryotic [chloroplastMembrane] + 0.462563 prot_G00907 [chloroplast] → CoA [chloroplast] + [GL0301] TG(16:0_16:3(7Z,10Z,13Z)_18:3(9Z,12Z,15Z)) [plastoglobuli] | several | 2.3.1.- | ATSah_0_3G35730 | -
PES_pg67_EXP_1: phytyl ester synthase | [FA0705] CoA 16:3(7Z,10Z,13Z) [(7Z,10Z,13Z)-Hexadecatrienoyl-CoA] [chloroplastMembrane] + [GL0201] DG(18:1(9Z)/16:2(7Z,10Z)), prokaryotic [chloroplastMembrane] + 0.459743 prot_G00239 [chloroplast] → CoA [chloroplast] + [GL0301] TG(16:2(7Z,10Z)_16:3(7Z,10Z,13Z)_18:1(9Z)) [plastoglobuli] | several | 2.3.1.- | ATSah_0_1G50900 | -